One subsystem of Path2Models BMID000000142822, a genome-scale metabolic model of Chlamydia trachomatis serovar A (strain A2497): 12 reactions and 21 genes.
The model assigns no subsystems; reactions are grouped by the KEGG pathway of their KEGG reaction, so a group may be only a fragment of its pathway. Arrows are two-way because the pipeline did not curate directions.

- H(+) + CMP + 3-sn-phosphatidyl-L-serine <=> a CDP-diacylglycerol + L-serine in the intracellular. CDP-diacylglycerol:L-serine 3-phosphatidyltransferase (EC 2.7.8.8), encoded by CTO_0900 or MetaCyc_GJU4_879_MONOMER.
- H(+) + diphosphate(3-) + a CDP-diacylglycerol <=> H(+) + a 1,2-diacylglycerol-3-phosphate + CTP(3-) in the intracellular. CTP:phosphatidate cytidyltransferase (EC 2.7.7.41), encoded by CTO_0493 or MetaCyc_GJU4_478_MONOMER.
- a 1,2-diacylglycerol-3-phosphate + CoA <=> 1-acyl-sn-glycerol 3-phosphate + acyl-CoA in the intracellular. acyl-CoA:1-acyl-sn-glycerol-3-phosphate 2-O-acyltransferase (EC 2.3.1.51), encoded by CTO_0495 or CTO_0845 or MetaCyc_GJU4_480_MONOMER or MetaCyc_GJU4_824_MONOMER.
- CoA + 1-acyl-sn-glycerol 3-phosphate <=> acyl-CoA + sn-glycerol 3-phosphate(2-) in the intracellular. acyl-CoA:sn-glycerol-3-phosphate 1-O-acyltransferase (EC 2.3.1.15), encoded by CTO_0879 or CTO_0883 or MetaCyc_GJU4_858_MONOMER.
- H(+) + NADH(2-) + glycerone phosphate <=> sn-glycerol 3-phosphate(2-) + NAD(+) in the intracellular. sn-Glycerol-3-phosphate:NAD+ 2-oxidoreductase (EC 1.1.1.261, 1.1.1.8, 1.1.1.94), encoded by CTO_0776.
- H(+) + NADPH + glycerone phosphate <=> NADP(+) + sn-glycerol 3-phosphate(2-) in the intracellular. sn-Glycerol-3-phosphate:NADP+ 2-oxidoreductase (EC 1.1.1.261, 1.1.1.94), encoded by CTO_0776 or MetaCyc_GJU4_755_MONOMER.
- H(+) + CMP + 3-(3-sn-phosphatidyl)-sn-glycerol 1-phosphate <=> a CDP-diacylglycerol + sn-glycerol 3-phosphate(2-) in the intracellular. CDP-diacylglycerol:sn-glycerol-3-phosphate 3-phosphatidyltransferase (EC 2.7.8.5), encoded by CTO_0543 or CTO_0868 or MetaCyc_GJU4_526_MONOMER or MetaCyc_GJU4_847_MONOMER.
- H2O + 3-(3-sn-phosphatidyl)-sn-glycerol 1-phosphate <=> sn-glycerol 3-phosphate(2-) + phosphate in the intracellular. Phosphatidylglycerophosphate phosphohydrolase (EC 3.1.3.27), no gene assigned.
- H(+) + a 1,2-diacylglycerol-3-phosphate + choline <=> a 1,2-diacyl-sn-glycero-3-phosphocholine + H2O in the intracellular. Phosphatidylcholine phosphatidohydrolase (EC 3.1.4.4), encoded by MetaCyc_GJU4_298_MONOMER.
- ethanolamine + 3-sn-phosphatidyl-L-serine <=> sn-glycero-3-phosphoethanolamine zwitterion + L-serine in the intracellular. L-1-phosphatidylethanolamine:L-serine phosphatidyltransferase (EC 2.7.8.29), encoded by CTO_0760.
- H(+) + 3-sn-phosphatidyl-L-serine <=> CO(2) + sn-glycero-3-phosphoethanolamine zwitterion in the intracellular. Phsophatidyl-L-serine carboxy-lyase (EC 4.1.1.65), encoded by CTO_0760 or MetaCyc_GJU4_739_MONOMER.
- 2-acyl-sn-glycero-3-phosphoethanolamine + acyl-[acyl-carrier protein] <=> sn-glycero-3-phosphoethanolamine zwitterion + holo-[acyl-carrier protein] in the intracellular. 2-Acyl-sn-glycero-3-phosphoethanolamine O-acyltransferase (EC 2.3.1.40), encoded by MetaCyc_GJU4_825_MONOMER.

Genes: CTO_0900, MetaCyc_GJU4_879_MONOMER, CTO_0495, CTO_0845, MetaCyc_GJU4_480_MONOMER, MetaCyc_GJU4_824_MONOMER, CTO_0879, CTO_0883, MetaCyc_GJU4_858_MONOMER, CTO_0776, MetaCyc_GJU4_755_MONOMER, CTO_0493, MetaCyc_GJU4_478_MONOMER, CTO_0760, MetaCyc_GJU4_739_MONOMER, CTO_0543, CTO_0868, MetaCyc_GJU4_526_MONOMER, MetaCyc_GJU4_847_MONOMER, MetaCyc_GJU4_298_MONOMER, MetaCyc_GJU4_825_MONOMER

Subsystem: Glycerophospholipid metabolism